eciML1515-isozyme (HanhanXioyoge/ECOMAP): Cell Envelope Biosynthesis
Organism: Escherichia coli str. K-12 substr. MG1655
118 reactions and 46 genes.
The model file names no subsystems; reactions are grouped by the subsystem or pathway that their identifiers have in BiGG, VMH, KEGG or MetaCyc, so a group may be only a fragment of its pathway.

- H+ + Nicotinamide adenine dinucleotide - reduced + Trans-Dodec-2-enoyl-[acyl-carrier protein] + 0.65042 prot_pool -> Dodecanoyl-ACP (n-C12:0ACP) + Nicotinamide adenine dinucleotide in the cytosol. Enoyl-[acyl-carrier-protein] reductase (NADH) (n-C12:0) (EC 2.3.1.-), encoded by fabI [b1288].
- Dodecanoyl-ACP (n-C12:0ACP) + H2O + 1.76238 prot_pool -> Acyl carrier protein + Dodecanoate (n-C12:0) + H+ in the cytosol. Fatty-acyl-ACP hydrolase (EC 3.1.2.21), encoded by acpH [b0404].
- Acyl carrier protein + ATP + Tetradecanoate (n-C14:0) + 13.9954 prot_pool -> AMP + Myristoyl-ACP (n-C14:0ACP) + Diphosphate in the cytosol. Acyl-[acyl-carrier-protein] synthetase (n-C14:0) (EC 6.2.1.20), encoded by acpP [b1094] and aas [b2836].
- H2O + Myristoyl-ACP (n-C14:0ACP) + 0.179159 prot_pool -> Acyl carrier protein + H+ + Tetradecanoate (n-C14:0) in the cytosol. Fatty-acyl-ACP hydrolase (EC 3.1.2.14), encoded by acpH [b0404].
- Acyl carrier protein + ATP + Tetradecenoate (n-C14:1) + 13.9954 prot_pool -> AMP + Diphosphate + Cis-tetradec-7-enoyl-[acyl-carrier protein] (n-C14:1) in the cytosol. Acyl-[acyl-carrier-protein] synthetase  (n-C14:1) (EC 6.2.1.20), encoded by acpP [b1094] and aas [b2836].
- H+ + Malonyl-[acyl-carrier protein] + Cis-tetradec-7-enoyl-[acyl-carrier protein] (n-C14:1) + 147.962 prot_pool -> 3-oxo-cis-palm-9-eoyl-[acyl-carrier protein] + Acyl carrier protein + CO2 in the cytosol. 3-oxoacyl-[acyl-carrier-protein] synthase (n-C16:1) (EC 2.3.1.41), encoded by fabB [b2323].
- 3-oxo-cis-palm-9-eoyl-[acyl-carrier protein] + H+ + Nicotinamide adenine dinucleotide phosphate - reduced + 12.0339 prot_pool -> (R)-3-hydroxy-cis-palm-9-eoyl-[acyl-carrier protein] + Nicotinamide adenine dinucleotide phosphate in the cytosol. 3-oxoacyl-[acyl-carrier-protein] reductase (n-C16:1) (EC 1.1.1.100), encoded by fabG [b1093].
- Acyl carrier protein + ATP + Hexadecanoate (n-C16:0) + 13.9954 prot_pool -> AMP + Palmitoyl-ACP (n-C16:0ACP) + Diphosphate in the cytosol. Acyl-[acyl-carrier-protein] synthetase  (n-C16:0) (EC 6.2.1.20), encoded by acpP [b1094] and aas [b2836].
- H2O + Palmitoyl-ACP (n-C16:0ACP) + 0.179159 prot_pool -> Acyl carrier protein + H+ + Hexadecanoate (n-C16:0) in the cytosol. Fatty-acyl-ACP hydrolase (EC 3.1.2.14), encoded by acpH [b0404].
- Acyl carrier protein + ATP + Hexadecenoate (n-C16:1) + 13.9954 prot_pool -> AMP + Cis-hexadec-9-enoyl-[acyl-carrier protein] (n-C16:1) + Diphosphate in the cytosol. Acyl-[acyl-carrier-protein] synthetase  (n-C16:1), encoded by aas [b2836] and acpP [b1094].
- H+ + Cis-hexadec-9-enoyl-[acyl-carrier protein] (n-C16:1) + Malonyl-[acyl-carrier protein] + 254.409 prot_pool -> 3-oxo-cis-vacc-11-enoyl-[acyl-carrier protein] + Acyl carrier protein + CO2 in the cytosol. 3-oxoacyl-[acyl-carrier-protein] synthase (n-C18:1) (EC 2.3.1.179), encoded by fabF [b1095].
- 3-oxo-cis-vacc-11-enoyl-[acyl-carrier protein] + H+ + Nicotinamide adenine dinucleotide phosphate - reduced + 12.0339 prot_pool -> (R)-3-hydroxy-cis-vacc-11-enoyl-[acyl-carrier protein] + Nicotinamide adenine dinucleotide phosphate in the cytosol. 3-oxoacyl-[acyl-carrier-protein] reductase (n-C18:1) (EC 1.1.1.100), encoded by fabG [b1093].
- Acyl carrier protein + ATP + Octadecenoate (n-C18:1) + 13.9954 prot_pool -> AMP + Cis-octadec-11-enoyl-[acyl-carrier protein] (n-C18:1) + Diphosphate in the cytosol. Acyl-[acyl-carrier-protein] synthetase  (n-C18:1), encoded by acpP [b1094] and aas [b2836].
- Acyl carrier protein + ATP + Octadecanoate (n-C18:0) + 13.9954 prot_pool -> AMP + Octadecanoyl-ACP (n-C18:0ACP) + Diphosphate in the cytosol. Acyl-[acyl-carrier-protein] synthetase  (n-C18:0) (EC 6.2.1.20), encoded by acpP [b1094] and aas [b2836].
- Acyl carrier protein + ATP + Dodecanoate (n-C12:0) + 13.9954 prot_pool -> AMP + Dodecanoyl-ACP (n-C12:0ACP) + Diphosphate in the cytosol. Acyl-[acyl-carrier-protein] synthetase  (n-C12:0) (EC 6.2.1.), encoded by acpP [b1094] and aas [b2836].
- Acyl carrier protein + ATP + Decanoate (n-C10:0) + 13.9954 prot_pool -> AMP + Decanoyl-ACP (n-C10:0ACP) + Diphosphate in the cytosol. Acyl-[acyl-carrier-protein] synthetase  (n-C10:0) (EC 6.2.1.20), encoded by acpP [b1094] and aas [b2836].
- Decanoyl-ACP (n-C10:0ACP) + H2O + 1.76238 prot_pool -> Acyl carrier protein + Decanoate (n-C10:0) + H+ in the cytosol. Fatty-acyl-ACP hydrolase (EC 3.1.2.21), encoded by acpH [b0404].
- Acyl carrier protein + ATP + Octanoate (n-C8:0) + 13.9954 prot_pool -> AMP + Octanoyl-ACP (n-C8:0ACP) + Diphosphate in the cytosol. Acyl-[acyl-carrier-protein] synthetase  (n-C8:0) (EC 6.2.1.), encoded by acpP [b1094] and aas [b2836].
- H2O + Octanoyl-ACP (n-C8:0ACP) + 1.76238 prot_pool -> Acyl carrier protein + H+ + Octanoate (n-C8:0) in the cytosol. Fatty-acyl-ACP hydrolase (EC 3.1.2.21), encoded by acpH [b0404].
- H2O + Cis-hexadec-9-enoyl-[acyl-carrier protein] (n-C16:1) + 0.179159 prot_pool -> Acyl carrier protein + H+ + Hexadecenoate (n-C16:1) in the cytosol. Fatty-acyl-ACP hydrolase (EC 3.1.2.14), encoded by acpH [b0404].
- H2O + Cis-tetradec-7-enoyl-[acyl-carrier protein] (n-C14:1) + 0.179159 prot_pool -> Acyl carrier protein + H+ + Tetradecenoate (n-C14:1) in the cytosol. Fatty-acyl-ACP hydrolase (EC 3.1.2.14), encoded by acpH [b0404].
- H+ + Nicotinamide adenine dinucleotide phosphate - reduced + Trans-Dodec-2-enoyl-[acyl-carrier protein] + 0.65042 prot_pool -> Dodecanoyl-ACP (n-C12:0ACP) + Nicotinamide adenine dinucleotide phosphate in the cytosol. Enoyl-[acyl-carrier-protein] reductase (NADPH) (n-C12:0) (EC 2.3.1.86), encoded by fabI [b1288].
- H+ + Nicotinamide adenine dinucleotide - reduced + Trans-3-cis-5-dodecenoyl-[acyl-carrier protein] + 0.65042 prot_pool -> Cis-dodec-5-enoyl-[acyl-carrier protein] (n-C12:1) + Nicotinamide adenine dinucleotide in the cytosol. Enoyl-[acyl-carrier-protein] reductase (NADH) (n-C12:1) (EC 1.3.1.9), encoded by fabI [b1288].
- Cis-dodec-5-enoyl-[acyl-carrier protein] (n-C12:1) + H+ + Malonyl-[acyl-carrier protein] + 147.962 prot_pool -> 3-oxo-cis-myristol-7-eoyl-[acyl-carrier protein] + Acyl carrier protein + CO2 in the cytosol. 3-oxoacyl-[acyl-carrier-protein] synthase (n-C14:1) (EC 2.3.1.41), encoded by fabB [b2323].
- 3-oxo-cis-myristol-7-eoyl-[acyl-carrier protein] + H+ + Nicotinamide adenine dinucleotide phosphate - reduced + 12.0339 prot_pool -> (R)-3-hydroxy-cis-myristol-7-eoyl-[acyl-carrier protein] + Nicotinamide adenine dinucleotide phosphate in the cytosol. 3-oxoacyl-[acyl-carrier-protein] reductase (n-C14:1) (EC 1.1.1.100), encoded by fabG [b1093].
- H+ + Nicotinamide adenine dinucleotide phosphate - reduced + Trans-3-cis-5-dodecenoyl-[acyl-carrier protein] + 0.65042 prot_pool -> Cis-dodec-5-enoyl-[acyl-carrier protein] (n-C12:1) + Nicotinamide adenine dinucleotide phosphate in the cytosol. Enoyl-[acyl-carrier-protein] reductase (NADPH) (n-C12:1) (EC 1.3.1.10), encoded by fabI [b1288].
- H+ + Nicotinamide adenine dinucleotide - reduced + Trans-Tetradec-2-enoyl-[acyl-carrier protein] + 0.65042 prot_pool -> Myristoyl-ACP (n-C14:0ACP) + Nicotinamide adenine dinucleotide in the cytosol. Enoyl-[acyl-carrier-protein] reductase (NADH) (n-C14:0) (EC 2.3.1.-), encoded by fabI [b1288].
- H+ + Nicotinamide adenine dinucleotide phosphate - reduced + Trans-Tetradec-2-enoyl-[acyl-carrier protein] + 0.65042 prot_pool -> Myristoyl-ACP (n-C14:0ACP) + Nicotinamide adenine dinucleotide phosphate in the cytosol. Enoyl-[acyl-carrier-protein] reductase (NADPH) (n-C14:0) (EC 2.3.1.86), encoded by fabI [b1288].
- H+ + Nicotinamide adenine dinucleotide - reduced + Trans-3-cis-7-myristoleoyl-[acyl-carrier protein] + 0.65042 prot_pool -> Nicotinamide adenine dinucleotide + Cis-tetradec-7-enoyl-[acyl-carrier protein] (n-C14:1) in the cytosol. Enoyl-[acyl-carrier-protein] reductase (NADH) (n-C14:1) (EC 1.3.1.9), encoded by fabI [b1288].
- H+ + Nicotinamide adenine dinucleotide phosphate - reduced + Trans-3-cis-7-myristoleoyl-[acyl-carrier protein] + 0.65042 prot_pool -> Nicotinamide adenine dinucleotide phosphate + Cis-tetradec-7-enoyl-[acyl-carrier protein] (n-C14:1) in the cytosol. Enoyl-[acyl-carrier-protein] reductase (NADPH) (n-C14:1) (EC 1.3.1.10), encoded by fabI [b1288].
- H+ + Nicotinamide adenine dinucleotide - reduced + Trans-Hexadec-2-enoyl-[acyl-carrier protein] + 0.65042 prot_pool -> Nicotinamide adenine dinucleotide + Palmitoyl-ACP (n-C16:0ACP) in the cytosol. Enoyl-[acyl-carrier-protein] reductase (NADH) (n-C16:0) (EC 1.3.1.9), encoded by fabI [b1288].
- H+ + Nicotinamide adenine dinucleotide phosphate - reduced + Trans-Hexadec-2-enoyl-[acyl-carrier protein] + 0.65042 prot_pool -> Nicotinamide adenine dinucleotide phosphate + Palmitoyl-ACP (n-C16:0ACP) in the cytosol. Enoyl-[acyl-carrier-protein] reductase (NADPH) (n-C16:0) (EC 1.3.1.10), encoded by fabI [b1288].
- H+ + Nicotinamide adenine dinucleotide - reduced + Trans-3-cis-9-palmitoleoyl-[acyl-carrier protein] + 0.65042 prot_pool -> Cis-hexadec-9-enoyl-[acyl-carrier protein] (n-C16:1) + Nicotinamide adenine dinucleotide in the cytosol. Enoyl-[acyl-carrier-protein] reductase (NADH) (n-C16:1) (EC 1.3.1.9), encoded by fabI [b1288].
- H+ + Nicotinamide adenine dinucleotide phosphate - reduced + Trans-3-cis-9-palmitoleoyl-[acyl-carrier protein] + 0.65042 prot_pool -> Cis-hexadec-9-enoyl-[acyl-carrier protein] (n-C16:1) + Nicotinamide adenine dinucleotide phosphate in the cytosol. Enoyl-[acyl-carrier-protein] reductase (NADPH) (n-C16:1) (EC 1.3.1.10), encoded by fabI [b1288].
- H+ + Nicotinamide adenine dinucleotide - reduced + Trans-octadec-2-enoyl-[acyl-carrier protein] + 0.65042 prot_pool -> Nicotinamide adenine dinucleotide + Octadecanoyl-ACP (n-C18:0ACP) in the cytosol. Enoyl-[acyl-carrier-protein] reductase (NADH) (n-C18:0) (EC 1.3.1.9), encoded by fabI [b1288].
- H+ + Nicotinamide adenine dinucleotide phosphate - reduced + Trans-octadec-2-enoyl-[acyl-carrier protein] + 0.65042 prot_pool -> Nicotinamide adenine dinucleotide phosphate + Octadecanoyl-ACP (n-C18:0ACP) in the cytosol. Enoyl-[acyl-carrier-protein] reductase (NADPH) (n-C18:0) (EC 1.3.1.10), encoded by fabI [b1288].
- H+ + Nicotinamide adenine dinucleotide - reduced + Trans-3-cis-11-vacceoyl-[acyl-carrier protein] + 0.65042 prot_pool -> Nicotinamide adenine dinucleotide + Cis-octadec-11-enoyl-[acyl-carrier protein] (n-C18:1) in the cytosol. Enoyl-[acyl-carrier-protein] reductase (NADH) (n-C18:1) (EC 1.3.1.9), encoded by fabI [b1288].
- H+ + Nicotinamide adenine dinucleotide phosphate - reduced + Trans-3-cis-11-vacceoyl-[acyl-carrier protein] + 0.65042 prot_pool -> Nicotinamide adenine dinucleotide phosphate + Cis-octadec-11-enoyl-[acyl-carrier protein] (n-C18:1) in the cytosol. Enoyl-[acyl-carrier-protein] reductase (NADPH) (n-C18:1) (EC 1.3.1.10), encoded by fabI [b1288].
- But-2-enoyl-[acyl-carrier protein] + H+ + Nicotinamide adenine dinucleotide - reduced + 0.65042 prot_pool -> Butyryl-ACP (n-C4:0ACP) + Nicotinamide adenine dinucleotide in the cytosol. Enoyl-[acyl-carrier-protein] reductase (NADH) (n-C4:0) (EC 2.3.1.-), encoded by fabI [b1288].
- But-2-enoyl-[acyl-carrier protein] + H+ + Nicotinamide adenine dinucleotide phosphate - reduced + 0.65042 prot_pool -> Butyryl-ACP (n-C4:0ACP) + Nicotinamide adenine dinucleotide phosphate in the cytosol. Enoyl-[acyl-carrier-protein] reductase (NADPH) (n-C4:0) (EC 2.3.1.86), encoded by fabI [b1288].
- H+ + Nicotinamide adenine dinucleotide - reduced + Trans-Hex-2-enoyl-[acyl-carrier protein] + 0.65042 prot_pool -> Hexanoyl-ACP (n-C6:0ACP) + Nicotinamide adenine dinucleotide in the cytosol. Enoyl-[acyl-carrier-protein] reductase (NADH) (n-C6:0) (EC 2.3.1.-), encoded by fabI [b1288].
- H+ + Nicotinamide adenine dinucleotide phosphate - reduced + Trans-Hex-2-enoyl-[acyl-carrier protein] + 0.65042 prot_pool -> Hexanoyl-ACP (n-C6:0ACP) + Nicotinamide adenine dinucleotide phosphate in the cytosol. Enoyl-[acyl-carrier-protein] reductase (NADPH) (n-C6:0) (EC 2.3.1.86), encoded by fabI [b1288].
- H+ + Nicotinamide adenine dinucleotide - reduced + Trans-Oct-2-enoyl-[acyl-carrier protein] + 0.65042 prot_pool -> Nicotinamide adenine dinucleotide + Octanoyl-ACP (n-C8:0ACP) in the cytosol. Enoyl-[acyl-carrier-protein] reductase (NADH) (n-C8:0) (EC 2.3.1.-), encoded by fabI [b1288].
- H+ + Nicotinamide adenine dinucleotide phosphate - reduced + Trans-Oct-2-enoyl-[acyl-carrier protein] + 0.65042 prot_pool -> Nicotinamide adenine dinucleotide phosphate + Octanoyl-ACP (n-C8:0ACP) in the cytosol. Enoyl-[acyl-carrier-protein] reductase (NADPH) (n-C8:0) (EC 2.3.1.86), encoded by fabI [b1288].
- Ethanolamine + 0.175725 prot_pool -> Acetaldehyde + Ammonium in the cytosol. Ethanolamine ammonia-lyase (EC 4.3.1.7), encoded by eutB [b2441] and eutC [b2440].
- Decanoyl-CoA (n-C10:0CoA) + H2O + 0.0997802 prot_pool -> Coenzyme A + Decanoate (n-C10:0) + H+ in the cytosol. Fatty-acid-CoA thioesterase (decanoate) (EC 3.1.2.2), encoded by tesB [b0452].
- Dodecanoyl-CoA (n-C12:0CoA) + H2O + 0.0997802 prot_pool -> Coenzyme A + Dodecanoate (n-C12:0) + H+ in the cytosol. Fatty-acid-CoA thioesterase (dodecanoate) (EC 3.1.2.2), encoded by tesB [b0452].
- H2O + Tetradecanoyl-CoA (n-C14:0CoA) + 0.0997802 prot_pool -> Coenzyme A + H+ + Tetradecanoate (n-C14:0) in the cytosol. Fatty-acid-CoA thioesterase (tetradecanoate) (EC 3.1.2.2), encoded by tesB [b0452].
- H2O + Tetradecenoyl-CoA (n-C14:1CoA) + 0.411085 prot_pool -> Coenzyme A + H+ + Tetradecenoate (n-C14:1) in the cytosol. Fatty-acid-CoA thioesterase (tetradecenoate), encoded by tesB [b0452].
- H2O + Palmitoyl-CoA (n-C16:0CoA) + 0.0997802 prot_pool -> Coenzyme A + H+ + Hexadecanoate (n-C16:0) in the cytosol. Fatty-acid-CoA thioesterase (hexadecanoate) (EC 3.1.2.22, 3.1.2.2), encoded by tesB [b0452].
- H2O + Hexadecenoyl-CoA (n-C16:1CoA) + 0.411085 prot_pool -> Coenzyme A + H+ + Hexadecenoate (n-C16:1) in the cytosol. Fatty-acid-CoA thioesterase (hexadecenoate), encoded by tesB [b0452].
- H2O + Stearoyl-CoA (n-C18:0CoA) + 0.0997802 prot_pool -> Coenzyme A + H+ + Octadecanoate (n-C18:0) in the cytosol. Fatty-acid-CoA thioesterase (octadecanoate) (EC 3.1.2.2), encoded by tesB [b0452].
- H2O + Octadecenoyl-CoA (n-C18:1CoA) + 0.411085 prot_pool -> Coenzyme A + H+ + Octadecenoate (n-C18:1) in the cytosol. Fatty-acid-CoA thioesterase (octadecenoate), encoded by tesB [b0452].
- H2O + Hexanoyl-CoA (n-C6:0CoA) + 0.411085 prot_pool -> Coenzyme A + H+ + Hexanoate (n-C6:0) in the cytosol. Fatty-acid-CoA thioesterase (hexanoate), encoded by tesB [b0452].
- H2O + Octanoyl-CoA (n-C8:0CoA) + 0.411085 prot_pool -> Coenzyme A + H+ + Octanoate (n-C8:0) in the cytosol. Fatty-acid-CoA thioesterase (octanoate), encoded by tesB [b0452].
- D-Glucose 1-phosphate + H+ + UTP + 0.0262947 prot_pool -> Diphosphate + UDPglucose in the cytosol. UTP-glucose-1-phosphate uridylyltransferase (irreversible) (EC 2.7.7.9, 2.7.7.64), encoded by galU [b1236].
- H2O + 2 Nicotinamide adenine dinucleotide + UDPglucose + 103.649 prot_pool -> 3 H+ + 2 Nicotinamide adenine dinucleotide - reduced + UDP-D-glucuronate in the cytosol. UDPglucose 6-dehydrogenase (EC 1.1.1.22), encoded by ugd [b2028].
- Undecaprenyl phosphate + UDPglucose + 6.83465 prot_pool -> Undecaprenol-diphosphate-glucose + UMP in the cytosol. Undecaprenyl-phosphate glucose phosphotransferase, encoded by wcaJ [b2047].
- Undecaprenol-diphosphate-glucose + UMP + 5.45212 prot_pool -> Undecaprenyl phosphate + UDPglucose in the cytosol. Undecaprenyl-phosphate glucose phosphotransferase (reversible), encoded by wcaJ [b2047].
- UDP-N-acetyl-D-glucosamine + Undecaprenyl phosphate + 9.48079 prot_pool -> UMP + Undecaprenyl diphospho N-acetyl-glucosamine in the cytosol. UDP-N-acetylglucosamine:undecaprenylphosphate N-acetylglucosamine -1-phosphate transferase, encoded by wecA [b3784].
- UDP-N-acetyl-D-mannosaminouronate + Undecaprenyl diphospho N-acetyl-glucosamine + 0.121595 prot_pool -> H+ + UDP + Undecaprenyl-diphospho-N-acetylglucosamine-N-acetylmannosaminuronate in the cytosol. UDP-N-acetyl-D-mannosaminuronic acid transferase (EC 2.4.1.180), encoded by rffM [b3794].
- DTDP-4-acetamido-4,6-dideoxy-D-galactose + Undecaprenyl-diphospho-N-acetylglucosamine-N-acetylmannosaminuronate + 2.22711 prot_pool -> DTDP + H+ + Undecaprenyl-diphospho N-acetylglucosamine-N-acetylmannosaminuronate-N-acetamido-4,6-dideoxy-D-galactose in the cytosol. DTDP-N-4-acetamido-4,6-dideoxy-D-galactose transferase (EC 2.4.1.325), encoded by wecF [b4481].
- Undecaprenyl phosphate + UDP-N-acetylmuramoyl-L-alanyl-D-glutamyl-meso-2,6-diaminopimeloyl-D-alanyl-D-alanine + 2.07812 prot_pool -> Undecaprenyl-diphospho-N-acetylmuramoyl-L-alanyl-D-glutamyl-meso-2,6-diaminopimeloyl-D-alanyl-D-alanine + UMP in the cytosol. Phospho-N-acetylmuramoyl-pentapeptide-transferase (meso-2,6-diaminopimelate) (EC 2.7.8.13), encoded by mraY [b0087].
- UDP-N-acetyl-D-glucosamine + Undecaprenyl-diphospho-N-acetylmuramoyl-L-alanyl-D-glutamyl-meso-2,6-diaminopimeloyl-D-alanyl-D-alanine + 0.750298 prot_pool -> H+ + Undecaprenyl-diphospho-N-acetylmuramoyl-(N-acetylglucosamine)-L-ala-D-glu-meso-2,6-diaminopimeloyl-D-ala-D-ala + UDP in the cytosol. UDP-N-acetylglucosamine-N-acetylmuramyl-(pentapeptide)pyrophosphoryl-undecaprenol N-acetylglucosamine transferase (EC 2.4.1.227), encoded by murG [b0090].
- D-Fructose 6-phosphate + L-Glutamine + 1.09416 prot_pool -> D-Glucosamine 6-phosphate + L-Glutamate in the cytosol. Glutamine-fructose-6-phosphate transaminase (EC 2.6.1.16), encoded by glmS [b3729].
- D-Glucosamine 6-phosphate + 1.67173 prot_pool -> D-Glucosamine 1-phosphate in the cytosol. Phosphoglucosamine mutase (reversible) (EC 5.4.2.10), encoded by glmM [b3176].
- Acetyl-CoA + D-Glucosamine 1-phosphate + 0.0737779 prot_pool -> N-Acetyl-D-glucosamine 1-phosphate + Coenzyme A + H+ in the cytosol. Glucosamine-1-phosphate N-acetyltransferase (EC 2.3.1.4, 2.3.1.157), encoded by glmU [b3730].
- N-Acetyl-D-glucosamine 1-phosphate + H+ + UTP + 0.0722128 prot_pool -> Diphosphate + UDP-N-acetyl-D-glucosamine in the cytosol. UDP-N-acetylglucosamine diphosphorylase (EC 2.7.7.23), encoded by glmU [b3730].
- UDP-N-acetyl-D-glucosamine + 11.4661 prot_pool -> Poly-?-1,6-N-acetyl-D-glucosamine + UDP in the cytosol. Poly-?-1,6-N-acetyl-D-glucosamine synthase (reversible), encoded by pgaD [b1021] and pgaC [b1022].
- Poly-?-1,6-N-acetyl-D-glucosamine + UDP + 12.4684 prot_pool -> UDP-N-acetyl-D-glucosamine in the cytosol. Poly-?-1,6-N-acetyl-D-glucosamine synthase, encoded by pgaD [b1021] and pgaC [b1022].
- UDP-N-acetyl-D-glucosamine + 1.65278 prot_pool -> UDP-N-acetyl-D-mannosamine in the cytosol. UDP-N-acetylglucosamine 2-epimerase (EC 5.1.3.14), encoded by wecB [b3786].
- H2O + 2 Nicotinamide adenine dinucleotide + UDP-N-acetyl-D-mannosamine + 31.8326 prot_pool -> 3 H+ + 2 Nicotinamide adenine dinucleotide - reduced + UDP-N-acetyl-D-mannosaminouronate in the cytosol. UDP-N-acetyl-D-mannosamine oxidoreductase (EC 1.1.1.336), encoded by wecC [b3787].
- UDP-N-acetyl-D-mannosamine + 1.65278 prot_pool -> UDP-N-acetyl-D-glucosamine in the cytosol. UDP-N-acetylglucosamine 2-epimerase (reversible) (EC 5.1.3.14), encoded by wecB [b3786].
- Phosphoenolpyruvate + UDP-N-acetyl-D-glucosamine + 1.39881 prot_pool -> Phosphate + UDP-N-acetyl-3-O-(1-carboxyvinyl)-D-glucosamine in the cytosol. UDP-N-acetylglucosamine 1-carboxyvinyltransferase (EC 2.5.1.7), encoded by murA [b3189].
- H+ + Nicotinamide adenine dinucleotide phosphate - reduced + UDP-N-acetyl-3-O-(1-carboxyvinyl)-D-glucosamine + 0.451854 prot_pool -> Nicotinamide adenine dinucleotide phosphate + UDP-N-acetylmuramate in the cytosol. UDP-N-acetylenolpyruvoylglucosamine reductase (EC 1.3.1.98), encoded by murB [b3972].
- L-Alanine + ATP + UDP-N-acetylmuramate + 2.17461 prot_pool -> ADP + H+ + Phosphate + UDP-N-acetylmuramoyl-L-alanine in the cytosol. UDP-N-acetylmuramoyl-L-alanine synthetase (EC 6.3.2.8), encoded by murC [b0091].
- ATP + D-Glutamate + UDP-N-acetylmuramoyl-L-alanine + 7.84155 prot_pool -> ADP + H+ + Phosphate + UDP-N-acetylmuramoyl-L-alanyl-D-glutamate in the cytosol. UDP-N-acetylmuramoyl-L-alanyl-D-glutamate synthetase (EC 6.3.2.9), encoded by murD [b0088].
- Meso-2,6-Diaminoheptanedioate + ATP + UDP-N-acetylmuramoyl-L-alanyl-D-glutamate + 11.3983 prot_pool -> ADP + H+ + Phosphate + UDP-N-acetylmuramoyl-L-alanyl-D-gamma-glutamyl-meso-2,6-diaminopimelate in the cytosol. UDP-N-acetylmuramoyl-L-alanyl-D-glutamyl-meso-2,6-diaminopimelate synthetase (EC 6.3.2.13), encoded by murE [b0085].
- D-Alanyl-D-alanine + ATP + UDP-N-acetylmuramoyl-L-alanyl-D-gamma-glutamyl-meso-2,6-diaminopimelate + 0.0205093 prot_pool -> ADP + H+ + Phosphate + UDP-N-acetylmuramoyl-L-alanyl-D-glutamyl-meso-2,6-diaminopimeloyl-D-alanyl-D-alanine in the cytosol. UDP-N-acetylmuramoyl-L-alanyl-D-glutamyl-meso-2,6-diaminopimeloyl-D-alanyl-D-alanine synthetase (EC 6.3.2.10), encoded by murF [b0086].
- D-Glucosamine 1-phosphate + 1.67173 prot_pool -> D-Glucosamine 6-phosphate in the cytosol. Phosphoglucosamine mutase (EC 5.4.2.10), encoded by glmM [b3176].
- L-Glutamate + 0.708196 prot_pool -> D-Glutamate in the cytosol. Glutamate racemase (reversible) (EC 5.1.1.3), encoded by murI [b3967].
- D-Glutamate + 0.198746 prot_pool -> L-Glutamate in the cytosol. Glutamate racemase (EC 5.1.1.3), encoded by murI [b3967].
- DTDP-4-dehydro-6-deoxy-D-glucose + L-Glutamate + 30.6294 prot_pool -> 2-Oxoglutarate + DTDP-4-amino-4,6-dideoxy-D-galactose in the cytosol. DTDP-4-amino-4,6-dideoxy-D-glucose transaminase (EC 2.6.1.59), encoded by wecE [b3791].
- Acetyl-CoA + DTDP-4-amino-4,6-dideoxy-D-galactose + 1.96092 prot_pool -> Coenzyme A + DTDP-4-acetamido-4,6-dideoxy-D-galactose + H+ in the cytosol. DTDP-4-amino-4,6-dideoxy-D-glucose acetyltransferase (EC 2.3.1.210), encoded by rffC [b3790].
- 4-Deoxy-L-threo-5-hexosulose uronate + 0.367145 prot_pool -> 2,5-Diketo-3-deoxy-D-gluconate in the cytosol. 5-keto-4-deoxyuronate isomerase, encoded by kduI [b2843].
- H2O + 1D-myo-Inositol 1-phosphate + 1.24667 prot_pool -> Myo-Inositol + Phosphate in the cytosol. Myo-inositol 1-phosphatase (EC 3.1.3.25), encoded by suhB [b2533].
- DTDP-4-dehydro-6-deoxy-D-glucose + 0.151496 prot_pool -> DTDP-4-dehydro-6-deoxy-L-mannose in the cytosol. DTDP-4-dehydrorhamnose 3,5-epimerase (EC 5.1.3.13), encoded by rfbC [b2038].
- DTDP-4-dehydro-6-deoxy-L-mannose + H+ + Nicotinamide adenine dinucleotide phosphate - reduced + 0.313161 prot_pool -> DTDP-L-rhamnose + Nicotinamide adenine dinucleotide phosphate in the cytosol. DTDP-4-dehydrorhamnose reductase (EC 1.1.1.133), encoded by rfbD [b2040].
- UDPgalactose + 0.442037 prot_pool -> UDP-D-galacto-1,4-furanose in the cytosol. UDPgalactopyranose mutase (EC 5.4.99.9), encoded by glf [b2036].
- H2O + Isoprimeverose + 0.125469 prot_pool -> D-Glucose + D-Xylose in the cytosol. ?-D-xyloside xylohydrolase, encoded by yicI [b3656].
- 3-Oxodecanoyl-[acyl-carrier protein] + H+ + Nicotinamide adenine dinucleotide phosphate - reduced + 12.0339 prot_pool -> (R)-3-Hydroxydecanoyl-[acyl-carrier protein] + Nicotinamide adenine dinucleotide phosphate in the cytosol. 3-oxoacyl-[acyl-carrier-protein] reductase (n-C10:0) (EC 2.3.1.86, 2.3.1.-, 2.3.1.85, 1.1.1.100), encoded by fabG [b1093].
- (R)-3-Hydroxydecanoyl-[acyl-carrier protein] + Nicotinamide adenine dinucleotide phosphate + 12.0339 prot_pool -> 3-Oxodecanoyl-[acyl-carrier protein] + H+ + Nicotinamide adenine dinucleotide phosphate - reduced in the cytosol. 3-oxoacyl-[acyl-carrier-protein] reductase (n-C10:0) (reversible) (EC 2.3.1.86, 2.3.1.-, 2.3.1.85, 1.1.1.100), encoded by fabG [b1093].
- 3-Oxododecanoyl-[acyl-carrier protein] + H+ + Nicotinamide adenine dinucleotide phosphate - reduced + 12.0339 prot_pool -> (R)-3-Hydroxydodecanoyl-[acyl-carrier protein] + Nicotinamide adenine dinucleotide phosphate in the cytosol. 3-oxoacyl-[acyl-carrier-protein] reductase (n-C12:0) (EC 2.3.1.86, 2.3.1.-, 2.3.1.85, 1.1.1.100), encoded by fabG [b1093].
- (R)-3-Hydroxydodecanoyl-[acyl-carrier protein] + Nicotinamide adenine dinucleotide phosphate + 12.0339 prot_pool -> 3-Oxododecanoyl-[acyl-carrier protein] + H+ + Nicotinamide adenine dinucleotide phosphate - reduced in the cytosol. 3-oxoacyl-[acyl-carrier-protein] reductase (n-C12:0) (reversible) (EC 2.3.1.86, 2.3.1.-, 2.3.1.85, 1.1.1.100), encoded by fabG [b1093].
- 3-oxo-cis-dodec-5-enoyl-[acyl-carrier protein] + H+ + Nicotinamide adenine dinucleotide phosphate - reduced + 12.0339 prot_pool -> (R)-3-hydroxy-cis-dodec-5-enoyl-[acyl-carrier protein] + Nicotinamide adenine dinucleotide phosphate in the cytosol. 3-oxoacyl-[acyl-carrier-protein] reductase (n-C12:1) (EC 1.1.1.100), encoded by fabG [b1093].
- 3-Oxotetradecanoyl-[acyl-carrier protein] + H+ + Nicotinamide adenine dinucleotide phosphate - reduced + 12.0339 prot_pool -> (R)-3-Hydroxytetradecanoyl-[acyl-carrier protein] + Nicotinamide adenine dinucleotide phosphate in the cytosol. 3-oxoacyl-[acyl-carrier-protein] reductase (n-C14:0) (EC 2.3.1.86, 2.3.1.-, 2.3.1.85, 1.1.1.100), encoded by fabG [b1093].
- (R)-3-Hydroxytetradecanoyl-[acyl-carrier protein] + Nicotinamide adenine dinucleotide phosphate + 12.0339 prot_pool -> 3-Oxotetradecanoyl-[acyl-carrier protein] + H+ + Nicotinamide adenine dinucleotide phosphate - reduced in the cytosol. 3-oxoacyl-[acyl-carrier-protein] reductase (n-C14:0) (reversible) (EC 2.3.1.86, 2.3.1.-, 2.3.1.85, 1.1.1.100), encoded by fabG [b1093].
- 3-Oxohexadecanoyl-[acyl-carrier protein] + H+ + Nicotinamide adenine dinucleotide phosphate - reduced + 12.0339 prot_pool -> R-3-hydroxypalmitoyl-[acyl-carrier protein] + Nicotinamide adenine dinucleotide phosphate in the cytosol. 3-oxoacyl-[acyl-carrier-protein] reductase (n-C16:0) (EC 2.3.1.86, 2.3.1.-, 2.3.1.85, 1.1.1.100), encoded by fabG [b1093].
- R-3-hydroxypalmitoyl-[acyl-carrier protein] + Nicotinamide adenine dinucleotide phosphate + 12.0339 prot_pool -> 3-Oxohexadecanoyl-[acyl-carrier protein] + H+ + Nicotinamide adenine dinucleotide phosphate - reduced in the cytosol. 3-oxoacyl-[acyl-carrier-protein] reductase (n-C16:0) (reversible) (EC 2.3.1.86, 2.3.1.-, 2.3.1.85, 1.1.1.100), encoded by fabG [b1093].
- 3-Oxooctadecanoyl-[acyl-carrier protein] + H+ + Nicotinamide adenine dinucleotide phosphate - reduced + 12.0339 prot_pool -> (R)-3-Hydroxyoctadecanoyl-[acyl-carrier protein] + Nicotinamide adenine dinucleotide phosphate in the cytosol. 3-oxoacyl-[acyl-carrier-protein] reductase (n-C18:0) (EC 1.1.1.100), encoded by fabG [b1093].
- (R)-3-Hydroxyoctadecanoyl-[acyl-carrier protein] + Nicotinamide adenine dinucleotide phosphate + 12.0339 prot_pool -> 3-Oxooctadecanoyl-[acyl-carrier protein] + H+ + Nicotinamide adenine dinucleotide phosphate - reduced in the cytosol. 3-oxoacyl-[acyl-carrier-protein] reductase (n-C18:0) (reversible) (EC 1.1.1.100), encoded by fabG [b1093].
- Acetoacetyl-ACP + H+ + Nicotinamide adenine dinucleotide phosphate - reduced + 12.0339 prot_pool -> (3R)-3-Hydroxyacyl-[acyl-carrier protein] + Nicotinamide adenine dinucleotide phosphate in the cytosol. 3-oxoacyl-[acyl-carrier-protein] reductase (n-C4:0) (EC 1.1.1.100), encoded by fabG [b1093].
- (3R)-3-Hydroxyacyl-[acyl-carrier protein] + Nicotinamide adenine dinucleotide phosphate + 12.0339 prot_pool -> Acetoacetyl-ACP + H+ + Nicotinamide adenine dinucleotide phosphate - reduced in the cytosol. 3-oxoacyl-[acyl-carrier-protein] reductase (n-C4:0) (reversible) (EC 1.1.1.100), encoded by fabG [b1093].
- 3-Oxohexanoyl-[acyl-carrier protein] + H+ + Nicotinamide adenine dinucleotide phosphate - reduced + 12.0339 prot_pool -> (R)-3-Hydroxyhexanoyl-[acyl-carrier protein] + Nicotinamide adenine dinucleotide phosphate in the cytosol. 3-oxoacyl-[acyl-carrier-protein] reductase (n-C6:0) (EC 2.3.1.86, 2.3.1.-, 2.3.1.85, 1.1.1.100), encoded by fabG [b1093].
- (R)-3-Hydroxyhexanoyl-[acyl-carrier protein] + Nicotinamide adenine dinucleotide phosphate + 12.0339 prot_pool -> 3-Oxohexanoyl-[acyl-carrier protein] + H+ + Nicotinamide adenine dinucleotide phosphate - reduced in the cytosol. 3-oxoacyl-[acyl-carrier-protein] reductase (n-C6:0) (reversible) (EC 2.3.1.86, 2.3.1.-, 2.3.1.85, 1.1.1.100), encoded by fabG [b1093].
- 3-Oxooctanoyl-[acyl-carrier protein] + H+ + Nicotinamide adenine dinucleotide phosphate - reduced + 12.0339 prot_pool -> (R)-3-Hydroxyoctanoyl-[acyl-carrier protein] + Nicotinamide adenine dinucleotide phosphate in the cytosol. 3-oxoacyl-[acyl-carrier-protein] reductase (n-C8:0) (EC 2.3.1.86, 2.3.1.-, 2.3.1.85, 1.1.1.100), encoded by fabG [b1093].
- (R)-3-Hydroxyoctanoyl-[acyl-carrier protein] + Nicotinamide adenine dinucleotide phosphate + 12.0339 prot_pool -> 3-Oxooctanoyl-[acyl-carrier protein] + H+ + Nicotinamide adenine dinucleotide phosphate - reduced in the cytosol. 3-oxoacyl-[acyl-carrier-protein] reductase (n-C8:0) (reversible) (EC 2.3.1.86, 2.3.1.-, 2.3.1.85, 1.1.1.100), encoded by fabG [b1093].
- Cis-dec-3-enoyl-[acyl-carrier protein] (n-C10:1) + H+ + Malonyl-[acyl-carrier protein] + 147.962 prot_pool -> 3-oxo-cis-dodec-5-enoyl-[acyl-carrier protein] + Acyl carrier protein + CO2 in the cytosol. 3-oxoacyl-[acyl-carrier-protein] synthase (n-C12:1) (EC 2.3.1.41), encoded by fabB [b2323].
- H+ + Nicotinamide adenine dinucleotide - reduced + Trans-Dec-2-enoyl-[acyl-carrier protein] + 0.65042 prot_pool -> Decanoyl-ACP (n-C10:0ACP) + Nicotinamide adenine dinucleotide in the cytosol. Enoyl-[acyl-carrier-protein] reductase (NADH) (n-C10:0) (EC 2.3.1.-), encoded by fabI [b1288].
- H+ + Nicotinamide adenine dinucleotide phosphate - reduced + Trans-Dec-2-enoyl-[acyl-carrier protein] + 0.65042 prot_pool -> Decanoyl-ACP (n-C10:0ACP) + Nicotinamide adenine dinucleotide phosphate in the cytosol. Enoyl-[acyl-carrier-protein] reductase (NADPH) (n-C10:0) (EC 2.3.1.86), encoded by fabI [b1288].
- GDP-4-dehydro-6-deoxy-D-mannose + 13.3856 prot_pool -> GDP-4-oxo-L-fucose in the cytosol. GDP-4-dehydro-6-deoxy-D-mannose epimerase (EC 5), encoded by fcl [b2052].
- GDP-4-oxo-L-fucose + H+ + Nicotinamide adenine dinucleotide phosphate - reduced + 13.3856 prot_pool -> GDP-L-fucose + Nicotinamide adenine dinucleotide phosphate in the cytosol. GDP-4-oxo-L-fucose reductase (EC 1.1.1.271), encoded by fcl [b2052].
- GDP-D-mannose + H2O + 16.7073 prot_pool -> GDP + H+ + D-Mannose in the cytosol. GDP-mannose mannosyl hydrolase, encoded by gmm [b2051].
- GDP-D-mannose + H2O + 0.9528 prot_pool -> GMP + 2 H+ + D-Mannose 1-phosphate in the cytosol. GDP-mannose phyrophosphatase (EC 3.6.1.-, 3.6.1.21), encoded by nudK [b2467].
- GDP + H+ + D-Mannose 1-phosphate + 2.23855 prot_pool -> GDP-D-mannose + Phosphate in the cytosol. Mannose-1-phosphate guanylyltransferase (GDP) (EC 2.7.7.22), encoded by cpsB [b2049].
- GDP-D-mannose + 2.33594 prot_pool -> GDP-4-dehydro-6-deoxy-D-mannose + H2O in the cytosol. GDP-D-mannose dehydratase (EC 4.2.1.47), encoded by gmd [b2053].
- Trans-Dec-2-enoyl-[acyl-carrier protein] + 0.412069 prot_pool -> Cis-dec-3-enoyl-[acyl-carrier protein] (n-C10:1) in the cytosol. Trans-2-decenoyl-ACP isomerase, encoded by fabA [b0954].
- Cis-dec-3-enoyl-[acyl-carrier protein] (n-C10:1) + 0.414374 prot_pool -> Trans-Dec-2-enoyl-[acyl-carrier protein] in the cytosol. Trans-2-decenoyl-ACP isomerase (reversible), encoded by fabA [b0954].